303.754 (emmamglass/ProbioticsAndWomensHealth): Toluene degradation
Organism: Pseudomonas putida
5 reactions and 9 genes.
The model file names no subsystems; reactions are grouped by the subsystem or pathway that their identifiers have in BiGG, VMH, KEGG or MetaCyc, so a group may be only a fragment of its pathway.
Gene identifiers with a prefix, such as moc:BB934_10560, appear to be sequence matches in KEGG and can belong to other species.

reaction | equation | compartment | EC | gene rule | PMID
rxn16084_c: Dienelactone Hydrolase | 2-Chloro-5-methyl-cis-dienelactone + H2O ⇌ 2-Chloro-5-methylmaleylacetate + H+ | cytosol | 3.1.1.45 | moc:BB934_10560 or hyr:BSY239_2371 or srub:C2R22_03425 or cyh:Cyan8802_2805 or xba:C7S18_18470 or llu:AKJ09_01258 | -
rxn16082_c: Dienelactone Hydrolase | 3-Chloro-2-methylmaleylacetate + H+ → 3-Chloro-2-methyldienelactone + H2O | cytosol | 3.1.1.45 | moc:BB934_10560 or hyr:BSY239_2371 or srub:C2R22_03425 or cyh:Cyan8802_2805 or xba:C7S18_18470 or llu:AKJ09_01258 | -
rxn03612_c: 4-Methylmuconolactone lyase (decyclizing) | 4-Methylmuconolactone → H+ + 3-Methyl-cis,cis-muconate | cytosol | 5.5.1.1, 5.5.1.7 | ppuh:B479_15785 | -
rxn16091_c: muconate cycloisomerase | 3-Methyl-cis,cis-muconate + H+ ⇌ 3-Methylmuconolactone | cytosol | 5.5.1.1 | ppuh:B479_15785 | -
rxn03611_c: 4-Methylcatechol:oxygen 1,2-oxidoreductase(decyclizing) | O2 + 4-Methylcatechol → 3-Methyl-cis,cis-muconate + 2 H+ | cytosol | 1.13.11.1 | ppuh:B479_13450 or ppt:PPS_3179 | -